sitosterol degradation to androstenedione in an organism or community that the file does not name
Subsystem of B_producta (DriesClose/Validation-PaRMMoSaHN), a genome-scale metabolic model of an organism or community that the file does not name. It holds 22 reactions and 2 genes.

- CoA + 3-Oxoadipyl-CoA => Acetyl-CoA + Succinyl-CoA in the cytosol. Succinyl-CoA:acetyl-CoA C-acyltransferase (EC 2.3.1.9, 2.3.1.16), encoded by OCPOBL_18985.
- Acetyl-CoA + Propionyl-CoA <=> CoA + 2-Methylacetoacetyl-CoA in the cytosol. acetyl-CoA:propanoyl-CoA 2-C-acetyltransferase (EC 2.3.1.9, 2.3.1.16), encoded by OCPOBL_18985.
- Acetyl-CoA + Butyryl-CoA <=> CoA + 3-Oxohexanoyl-CoA in the cytosol. butanoyl-CoA:acetyl-CoA C-butanoyltransferase (EC 2.3.1.9, 2.3.1.16), encoded by OCPOBL_18985.
- Acetyl-CoA + Octanoyl-CoA <=> CoA + 3-Oxodecanoyl-CoA in the cytosol. Octanoyl-CoA:acetyl-CoA C-acyltransferase (EC 2.3.1.9, 2.3.1.16), encoded by OCPOBL_18985.
- Acetyl-CoA + Myristoyl-CoA <=> CoA + 3-Oxopalmitoyl-CoA in the cytosol. myristoyl-CoA:acetylCoA C-myristoyltransferase (EC 2.3.1.9, 2.3.1.16), encoded by OCPOBL_18985.
- Acetyl-CoA + Decanoyl-CoA <=> CoA + 3-Oxododecanoyl-CoA in the cytosol. Decanoyl-CoA:acetyl-CoA C-acyltransferase (EC 2.3.1.9, 2.3.1.16), encoded by OCPOBL_18985.
- Acetyl-CoA + Hexanoyl-CoA <=> CoA + 3-Oxooctanoyl-CoA in the cytosol. Hexanoyl-CoA:acetyl-CoA C-acyltransferase (EC 2.3.1.9, 2.3.1.16), encoded by OCPOBL_18985.
- CoA + Benzoyl acetyl-CoA <=> H+ + Acetyl-CoA + Benzoyl-CoA in the cytosol. rxn03796 (EC 2.3.1.9, 2.3.1.16), encoded by OCPOBL_18985.
- Acetyl-CoA + Acyl-CoA <=> CoA + 3-Oxoacyl-CoA in the cytosol. Acyl-CoA:acetyl-CoA C-acyltransferase (EC 2.3.1.9, 2.3.1.16), encoded by OCPOBL_18985.
- Acetyl-CoA + Lauroyl-CoA <=> CoA + 3-Oxotetradecanoyl-CoA in the cytosol. Lauroyl-CoA:acetyl-CoA C-acyltransferase (EC 2.3.1.9, 2.3.1.16), encoded by OCPOBL_18985.
- Acetyl-CoA + OPC6-CoA <=> CoA + 3-Oxo-OPC8-CoA in the cytosol. rxn07681 (EC 2.3.1.9, 2.3.1.16), encoded by OCPOBL_18985.
- Acetyl-CoA + OPC4-CoA <=> CoA + 3-Oxo-OPC6-CoA in the cytosol. rxn07685 (EC 2.3.1.9, 2.3.1.16), encoded by OCPOBL_18985.
- Acetyl-CoA + (+)-7-Isojasmonic acid CoA <=> CoA + 3-Oxo-OPC4-CoA in the cytosol. rxn07689 (EC 2.3.1.9, 2.3.1.16), encoded by OCPOBL_18985.
- Acetyl-CoA + (4Z,7Z,10Z,13Z,16Z,19Z)-Docosahexaenoyl-CoA <=> CoA + (6Z,9Z,12Z,15Z,18Z,21Z)-3-Oxotetracosahexa-6,9,12,15,18,21-enoyl-CoA in the cytosol. rxn07727 (EC 2.3.1.9, 2.3.1.16), encoded by OCPOBL_18985.
- Acetyl-CoA + (4Z,7Z,10Z,13Z,16Z)-Docosapentaenoyl-CoA <=> CoA + (6Z,9Z,12Z,15Z,18Z)-3-Oxotetracosapenta-6,9,12,15,18-enoyl-CoA in the cytosol. rxn07743 (EC 2.3.1.9, 2.3.1.16), encoded by OCPOBL_18985.
- CoA + 7-Methyl-3-oxo-6-octenoyl-CoA <=> Acetyl-CoA + 5-Methylhex-4-enoyl-CoA in the cytosol. 7-methyl-3-oxo-6-octenoyl-CoA:acetyl-CoA C-acyltransferase (EC 2.3.1.9, 2.3.1.16), encoded by OCPOBL_18985.
- CoA + 5-Methyl-3-oxo-4-hexenoyl-CoA <=> H+ + Acetyl-CoA + Dimethylacryloyl-CoA in the cytosol. 3-methylcrotonyl-CoA:acetyl-CoA C-acyltransferase (EC 2.3.1.9, 2.3.1.16), encoded by OCPOBL_18985.
- CoA + 3-Oxostearoyl-CoA => H+ + Acetyl-CoA + Palmitoyl-CoA in the cytosol. 3-ketoacyl-CoA thiolase (EC 2.3.1.9, 2.3.1.16), encoded by OCPOBL_18985.
- Propionyl-CoA + Choloyl-CoA <=> CoA + 3alpha,7alpha,12alpha-Trihydroxy-5beta-24-oxocholestanoyl-CoA in the cytosol. 3alpha,7alpha,12alpha-trihydroxy-5beta-cholanoyl-CoA:propanoyl-CoA C-acyltransferase (EC 2.3.1.176, 2.3.1.154), encoded by OCPOBL_18830.
- CoA + 3alpha,7alpha-Dihydroxy-5beta-24-oxocholestanoyl-CoA => Propionyl-CoA + Chenodeoxyglycocholoyl-CoA in the cytosol. acetyl-CoA C-acyltransferase, putative / 3-ketoacyl-CoA thiolase, putative (EC 2.3.1.9, 2.3.1.16), encoded by OCPOBL_18985.
- Propionyl-CoA + 4,8,12-Trimethyltridecanoyl-CoA <=> CoA + 3-Oxopristanoyl-CoA in the cytosol. 4,8,12-Trimethyltridecanoyl-CoA:propanoyl-CoA C2-4,8,12-trimethyltridecanoyltransferase (EC 2.3.1.176, 2.3.1.154), encoded by OCPOBL_18830.
- Propionyl-CoA + Chenodeoxycholoyl-CoA <=> CoA + 3alpha,7alpha-Dihydroxy-5beta-24-oxocholestanoyl-CoA in the cytosol. Propanoyl-CoA:acetyl-CoA C-acyltransferase (EC 2.3.1.176, 2.3.1.154), encoded by OCPOBL_18830.

Genes: OCPOBL_18985, OCPOBL_18830